Reactions with no subsystem in Companilactobacillus alimentarius (part 2 of 2)
Subsystem of Lactobacillus alimentarius DSM 20249 (Tjmoutinho/Lactobacillus), a genome-scale metabolic model of Companilactobacillus alimentarius. It holds 260 reactions and 209 genes.

reaction | equation | compartment | EC | gene rule | PMID
methionyl aminopeptidase | H2O + gly-pro-L -> Glycine + L-Proline | cytosol | - | 1423720_._3_._peg_._1765 or 1423720_._3_._peg_._880 | -
FACOAL150(anteiso) | ATP + CoA + fa4 -> PPi + AMP + fa4coa | cytosol | 6.2.1.3 | 1423720_._3_._peg_._75 or 1423720_._3_._peg_._803 or 1423720_._3_._peg_._810 | -
isotetradecanoyl-phosphatidate cytidylyltransferase | CTP + 1,2-diisotetradecanoyl-sn-glycerol 3-phosphate <-> PPi + H+ + CDP-1,2-diisotetradecanoylglycerol | cytosol | 2.7.7.41 | 1423720_._3_._peg_._2193 | -
lactate oxidation | L-Lactate + Ubiquinone-8 -> Pyruvate + Ubiquinol-8 | cytosol | 1.1.2.3 | 1423720_._3_._peg_._647 | -
2-Acetolactate pyruvate-lyase (carboxylating) | TPP + ALCTT <-> Pyruvate + 2-Hydroxyethyl-ThPP | cytosol | 2.2.1.6 | 1423720_._3_._peg_._18 | -
Biuret amidohydrolase | H2O + H+ + Biuret <-> CO2 + NH3 + Urea | cytosol | 3.5.1.84 | 1423720_._3_._peg_._10 or 1423720_._3_._peg_._1671 | -
isopentadecanoyl-lipoteichoic acid synthesis (n=24), unlinked, D-alanine substituted | 24 ATP + 24 D-Alanine + Isopentadecanoyllipoteichoic acid (n=24), linked, unsubstituted -> 24 PPi + 24 AMP + 48 H+ + Isopentadecanoyllipoteichoic acid (n=24), linked, D-alanine substituted | cytosol | - | 1423720_._3_._peg_._431 | -
Undecaprenyl-diphospho-N-acetylmuramoyl-(N-acetylglucosamine)- | ATP + NH3 + Undecaprenyl-diphospho-N-acetylmuramoyl-(N-acetylglucosamine)-L-alanyl-D-glutamyl-L-lysyl-D-alanyl-D-alanine -> ADP + Phosphate + H+ + Undecaprenyl-diphospho-N-acetylmuramoyl-(N-acetylglucosamine)-L-alanyl-D-glutaminyl-L-lysyl-D-alanyl-D-alanine | cytosol | 6.3.1.2 | 1423720_._3_._peg_._2040 | -
guanylate kinase (GMP:dATP) | H+ + dATP + GMP <-> GDP + dADP | cytosol | - | 1423720_._3_._peg_._2140 or 1423720_._3_._peg_._321 | -
rxn03282 | NAD + 5beta-Cholestane-3alpha,7alpha,26-triol <-> NADH + H+ + 3alpha,7alpha-Dihydroxy-5beta-cholestan-26-al | cytosol | 1.1.1.1 | 1423720_._3_._peg_._1550 or 1423720_._3_._peg_._1787 or 1423720_._3_._peg_._235 or 1423720_._3_._peg_._576 | -
Isomaltose 6-alpha-D-glucanohydrolase | H2O + Brachiose -> 2 D-Glucose | cytosol | 3.2.1.10 | 1423720_._3_._peg_._2239 | -
RNA transcription | -> RNA transcription | cytosol | - | 1423720_._3_._peg_._1361 and 1423720_._3_._peg_._1362 and 1423720_._3_._peg_._1960 and 1423720_._3_._peg_._2160 and 1423720_._3_._peg_._2198 and 1423720_._3_._peg_._661 and 1423720_._3_._peg_._662 and 1423720_._3_._peg_._696 and 1423720_._3_._peg_._752 | -
N-Methylhexanamide amidohydrolase | H2O + N-Methylhexanamide <-> Methanamine + Hexanoate | cytosol | 3.5.1.39 | 1423720_._3_._peg_._1000 | -
CDP-diacylglycerol synthetase (n-C12:0) | CTP + 1,2-didodecanoyl-sn-glycerol 3-phosphate <-> PPi + H+ + CDP-1,2-didodecanoylglycerol | cytosol | 2.7.7.41 | 1423720_._3_._peg_._2193 | -
alpha-D-Hexose 1-phosphate 1,6-phosphomutase | alpha-D-Hexose 1-phosphate <-> alpha-D-Hexose 6-phosphate | cytosol | 5.4.2.2 | 1423720_._3_._peg_._2249 | -
isotetradecanoyl-lipoteichoic acid synthesis (n=24), unlinked, D-alanine substituted | 24 ATP + 24 D-Alanine + Isotetradecanoyllipoteichoic acid (n=24), linked, unsubstituted -> 24 PPi + 24 AMP + 48 H+ + Isotetradecanoyllipoteichoic acid (n=24), linked, D-alanine substituted | cytosol | - | 1423720_._3_._peg_._431 | -
aminopeptidase | H2O + Ala-Leu -> L-Alanine + L-Leucine | cytosol | 3.4.13.18 | 1423720_._3_._peg_._1765 or 1423720_._3_._peg_._880 | -
3-Hydroxy-L-glutamate 1-carboxy-lyase | H+ + 3-Hydroxy-L-glutamate <-> CO2 + GABOB | cytosol | 4.1.1.16 | 1423720_._3_._peg_._1854 | -
Secondary_alcohol:NAD+ oxidoreductase | NAD + Secondary alcohol <-> NADH + H+ + Ketone | cytosol | 1.1.1.1 | 1423720_._3_._peg_._1550 or 1423720_._3_._peg_._1787 or 1423720_._3_._peg_._235 or 1423720_._3_._peg_._576 | -
myristoyl-lipoteichoic acid synthesis (n=24), linked, glucose substituted | 24 UDP-glucose + Myristoyllipoteichoic acid (n=24), linked, unsubstituted <-> 24 UDP + Myristoyllipoteichoic acid (n=24), linked, glucose substituted | cytosol | 2.4.1.52 | 1423720_._3_._peg_._626 | -
FACOAL170(anteiso) | ATP + CoA + fa12 -> PPi + AMP + fa12coa | cytosol | 6.2.1.3 | 1423720_._3_._peg_._75 or 1423720_._3_._peg_._803 or 1423720_._3_._peg_._810 | -
Protein biosynthesis | -> Protein biosynthesis | cytosol | - | (1423720_._3_._peg_._1157 or 1423720_._3_._peg_._2112 or 1423720_._3_._peg_._715) and (1423720_._3_._peg_._1697 or 1423720_._3_._peg_._1927) and (1423720_._3_._peg_._426 or 1423720_._3_._peg_._683 or 1423720_._3_._peg_._716) and 1423720_._3_._peg_._1098 and 1423720_._3_._peg_._1152 and 1423720_._3_._peg_._1153 and 1423720_._3_._peg_._1162 and 1423720_._3_._peg_._1163 and 1423720_._3_._peg_._1211 and 1423720_._3_._peg_._1563 and 1423720_._3_._peg_._1628 and 1423720_._3_._peg_._1632 and 1423720_._3_._peg_._1656 and 1423720_._3_._peg_._1688 and 1423720_._3_._peg_._1689 and 1423720_._3_._peg_._1962 and 1423720_._3_._peg_._1963 and 1423720_._3_._peg_._1969 and 1423720_._3_._peg_._1976 and 1423720_._3_._peg_._1977 and 1423720_._3_._peg_._2027 and 1423720_._3_._peg_._2052 and 1423720_._3_._peg_._2082 and 1423720_._3_._peg_._2087 and 1423720_._3_._peg_._2088 and 1423720_._3_._peg_._2106 and 1423720_._3_._peg_._2107 and 1423720_._3_._peg_._2127 and 1423720_._3_._peg_._2129 and 1423720_._3_._peg_._2143 and 1423720_._3_._peg_._2154 and 1423720_._3_._peg_._2165 and 1423720_._3_._peg_._2168 and 1423720_._3_._peg_._2188 and 1423720_._3_._peg_._471 and 1423720_._3_._peg_._481 and 1423720_._3_._peg_._601 and 1423720_._3_._peg_._602 and 1423720_._3_._peg_._643 and 1423720_._3_._peg_._654 and 1423720_._3_._peg_._659 and 1423720_._3_._peg_._665 and 1423720_._3_._peg_._666 and 1423720_._3_._peg_._669 and 1423720_._3_._peg_._670 and 1423720_._3_._peg_._671 and 1423720_._3_._peg_._672 and 1423720_._3_._peg_._673 and 1423720_._3_._peg_._674 and 1423720_._3_._peg_._675 and 1423720_._3_._peg_._676 and 1423720_._3_._peg_._677 and 1423720_._3_._peg_._678 and 1423720_._3_._peg_._679 and 1423720_._3_._peg_._680 and 1423720_._3_._peg_._681 and 1423720_._3_._peg_._682 and 1423720_._3_._peg_._684 and 1423720_._3_._peg_._685 and 1423720_._3_._peg_._686 and 1423720_._3_._peg_._687 and 1423720_._3_._peg_._688 and 1423720_._3_._peg_._689 and 1423720_._3_._peg_._693 and 1423720_._3_._peg_._694 and 1423720_._3_._peg_._695 and 1423720_._3_._peg_._697 and 1423720_._3_._peg_._702 and 1423720_._3_._peg_._703 and 1423720_._3_._peg_._739 and 1423720_._3_._peg_._742 and 1423720_._3_._peg_._744 and 1423720_._3_._peg_._751 | -
CDP-diacylglycerol synthetase (n-C16:1) | CTP + 1,2-dihexadec-9-enoyl-sn-glycerol 3-phosphate <-> PPi + H+ + CDP-1,2-dihexadec-9-enoylglycerol | cytosol | 2.7.7.41 | 1423720_._3_._peg_._2193 | -
anteisopentadecanoyl-phosphatidate cytidylyltransferase | CTP + 1,2-dianteisopentadecanoyl-sn-glycerol 3-phosphate <-> PPi + H+ + CDP-1,2-dianteisopentadecanoylglycerol | cytosol | 2.7.7.41 | 1423720_._3_._peg_._2193 | -
palmitoyl-lipoteichoic acid synthesis (n=24), unlinked, D-alanine substituted | 24 ATP + 24 D-Alanine + Palmitoyllipoteichoic acid (n=24), linked, unsubstituted -> 24 PPi + 24 AMP + 48 H+ + Palmitoyllipoteichoic acid (n=24), linked, D-alanine substituted | cytosol | - | 1423720_._3_._peg_._431 | -
isohexadecanoyl-lipoteichoic acid synthesis (n=24), unlinked, D-alanine substituted | 24 ATP + 24 D-Alanine + Isohexadecanoyllipoteichoic acid (n=24), linked, unsubstituted -> 24 PPi + 24 AMP + 48 H+ + Isohexadecanoyllipoteichoic acid (n=24), linked, D-alanine substituted | cytosol | - | 1423720_._3_._peg_._431 | -
fatty-acid--CoA ligase (hexadecenoate), peroxisomal | ATP + CoA + hexadecenoate -> PPi + AMP + Hexadecenoyl-CoA | cytosol | - | 1423720_._3_._peg_._75 or 1423720_._3_._peg_._803 or 1423720_._3_._peg_._810 | -
Maltodextrin glucosidase (dextrin) | 5 H2O + Dextrin -> 6 D-Glucose | cytosol | - | 1423720_._3_._peg_._2239 | -
anteisopentadecanoyl-lipoteichoic acid synthesis (n=24), linked, glucose substituted | 24 UDP-glucose + Anteisopentadecanoyllipoteichoic acid (n=24), linked, unsubstituted <-> 24 UDP + Anteisopentadecanoyllipoteichoic acid (n=24), linked, glucose substituted | cytosol | 2.4.1.52 | 1423720_._3_._peg_._626 | -
UDPglucosamine 4-epimerase | UDP-glucosamine <-> UDP-galactosamine | cytosol | 5.1.3.16 | 1423720_._3_._peg_._2213 | -
Arbutin 6-phosphate glucohydrolase | H2O + Arbutin-6P <-> D-glucose-6-phosphate + Quinol | cytosol | 3.2.1.86 | 1423720_._3_._peg_._1243 or 1423720_._3_._peg_._144 or 1423720_._3_._peg_._1585 or 1423720_._3_._peg_._1713 or 1423720_._3_._peg_._1714 or 1423720_._3_._peg_._1922 or 1423720_._3_._peg_._2262 or 1423720_._3_._peg_._255 or 1423720_._3_._peg_._442 or 1423720_._3_._peg_._443 or 1423720_._3_._peg_._817 | -
trehalose 6-phosphate:phosphate b-D-glucosyltransferase | Phosphate + Trehalose 6-phosphate <-> D-glucose-6-phosphate + beta-D-Glucose 1-phosphate | cytosol | 2.4.1.216 | 1423720_._3_._peg_._1507 | -
6-phospho-beta-glucosidase | H2O + Salicin-6P -> D-glucose-6-phosphate + Saligenin | cytosol | - | 1423720_._3_._peg_._1243 or 1423720_._3_._peg_._144 or 1423720_._3_._peg_._1585 or 1423720_._3_._peg_._1713 or 1423720_._3_._peg_._1714 or 1423720_._3_._peg_._1922 or 1423720_._3_._peg_._2262 or 1423720_._3_._peg_._255 or 1423720_._3_._peg_._442 or 1423720_._3_._peg_._443 or 1423720_._3_._peg_._817 | -
ATP:erythritol 4-phosphotransferase | ATP + Phycite <-> ADP + D-Erythritol 4-phosphate | cytosol | 2.7.1.27 | 1423720_._3_._peg_._447 or 1423720_._3_._peg_._631 or 1423720_._3_._peg_._632 | -
rxn04132 | H2O + 5-Hydroxyisourate -> CO2 + H+ + (R)-Allantoin | cytosol | - | - | -
L-Lactate dehydrogenase (menaquinone) | L-Lactate + Menaquinone 8 -> Pyruvate + Menaquinol 8 | cytosol | 1.1.2.3 | 1423720_._3_._peg_._647 | -
anteisopentadecanoyl-lipoteichoic acid synthesis (n=24), unlinked, D-alanine substituted | 24 ATP + 24 D-Alanine + Anteisopentadecanoyllipoteichoic acid (n=24), linked, unsubstituted -> 24 PPi + 24 AMP + 47 H+ + Anteisopentadecanoyllipoteichoic acid (n=24), linked, D-alanine substituted | cytosol | - | 1423720_._3_._peg_._431 | -
ATP:protein-L-histidine N(pi)-phosphotransferase | ATP + Protein histidine <-> ADP + H+ + Protein N-pros-phosphohistidine | cytosol | 2.7.13.1 | 1423720_._3_._peg_._1369 or 1423720_._3_._peg_._1490 or 1423720_._3_._peg_._1571 or 1423720_._3_._peg_._237 | -
FACOAL140(ISO) | ATP + CoA + fa1 -> PPi + AMP + fa1coa | cytosol | 6.2.1.3 | 1423720_._3_._peg_._75 or 1423720_._3_._peg_._803 or 1423720_._3_._peg_._810 | -
isotetradecanoyl-lipoteichoic acid synthesis (n=24), linked, glucose substituted | 24 UDP-glucose + Isotetradecanoyllipoteichoic acid (n=24), linked, unsubstituted <-> 24 UDP + Isotetradecanoyllipoteichoic acid (n=24), linked, glucose substituted | cytosol | 2.4.1.52 | 1423720_._3_._peg_._626 | -
CDP-diacylglycerol synthetase (n-C18:1) | CTP + 1,2-dioctadec-11-enoyl-sn-glycerol 3-phosphate <-> PPi + H+ + CDP-1,2-dioctadec-11-enoylglycerol | cytosol | 2.7.7.41 | 1423720_._3_._peg_._2193 | -
rxn06750 | CMP-N-acetylneuraminate + GM2 <-> CMP + H+ + GD2 | cytosol | 2.4.99.8 | 1423720_._3_._peg_._2136 | -
malonate carboxy-lyase (biotin-independent/biotin-dependent) | H+ + Malonate -> CO2 + Acetate | cytosol | 4.1.1.88, 4.1.1.89 | 1423720_._3_._peg_._1044 and 1423720_._3_._peg_._1047 and 1423720_._3_._peg_._1047 | -
CDP-diacylglycerol synthetase (n-C16:0) | CTP + 1,2-dihexadecanoyl-sn-glycerol 3-phosphate <-> PPi + H+ + CDP-1,2-dihexadecanoylglycerol | cytosol | 2.7.7.41 | 1423720_._3_._peg_._2193 | -
[Protein]-L-serine epimerase | Protein serine <-> [Protein]-D-serine | cytosol | 5.1.1.16 | 1423720_._3_._peg_._1089 | -
FACOAL170(ISO) | ATP + CoA + fa11 -> PPi + AMP + fa11coa | cytosol | 6.2.1.3 | 1423720_._3_._peg_._75 or 1423720_._3_._peg_._803 or 1423720_._3_._peg_._810 | -
CMP-N-acetylneuraminate:alpha-N-acetylneuraminyl-2,3-beta-D-galactoside alpha-2,8-N-acetylneuraminyltransferase | CMP-N-acetylneuraminate + alpha-N-Acetylneuraminyl-2,3-beta-D-galactosyl-R <-> CMP + H+ + alpha-N-Acetylneuraminyl-2,8-alpha-N-acetylneuraminyl-2,3-beta-D- galactosyl-R | cytosol | 2.4.99.8 | 1423720_._3_._peg_._2136 | -
isohexadecanoyl-lipoteichoic acid synthesis (n=24), linked, glucose substituted | 24 UDP-glucose + Isohexadecanoyllipoteichoic acid (n=24), linked, unsubstituted <-> 24 UDP + Isohexadecanoyllipoteichoic acid (n=24), linked, glucose substituted | cytosol | 2.4.1.52 | 1423720_._3_._peg_._626 | -
Lysolecithin 2,3-acylmutase | 3-Lysolecithin <-> 2-Lysolecithin | cytosol | 5.4.1.1 | 1423720_._3_._peg_._1025 or 1423720_._3_._peg_._492 | -
FACOAL150(ISO) | ATP + CoA + fa3 -> PPi + AMP + fa3coa | cytosol | 6.2.1.3 | 1423720_._3_._peg_._75 or 1423720_._3_._peg_._803 or 1423720_._3_._peg_._810 | -
CoA,glutathione:NADP+ oxidoreductase (disulfide-forming) | NADP + CoA + GSH <-> NADPH + CoA-glutathione | cytosol | 1.8.1.10 | 1423720_._3_._peg_._1919 | -
isopentadecanoyl-phosphatidate cytidylyltransferase | CTP + 1,2-diisopentadecanoyl-sn-glycerol 3-phosphate <-> PPi + H+ + CDP-1,2-diisopentadecanoylglycerol | cytosol | 2.7.7.41 | 1423720_._3_._peg_._2193 | -
Dihydrolipoamide:NAD+ oxidoreductase | NAD + Dihydrolipoamide <-> NADH + H+ + Lipoamide | cytosol | 1.8.1.4 | 1423720_._3_._peg_._1676 | -
2-oxoglutarate:[dihydrolipoyllysine-residue succinyltransferase]-lipoyllysine 2-oxidoreductase (decarboxylating, acceptor-succinylating) | 2-Oxoglutarate + H+ + Lipoamide <-> CO2 + S-Succinyldihydrolipoamide | cytosol | 1.2.4.2 | 1423720_._3_._peg_._72 | -
6-phospho-beta-D-glucosyl-(1->4)-D-glucose 6-phosphoglucohydrolase | H2O + cellobiose 6-phoshate -> D-Glucose + D-glucose-6-phosphate | cytosol | 3.2.1.86 | (1423720_._3_._peg_._1243 or 1423720_._3_._peg_._144 or 1423720_._3_._peg_._1585 or 1423720_._3_._peg_._1713 or 1423720_._3_._peg_._1714 or 1423720_._3_._peg_._1922 or 1423720_._3_._peg_._2262 or 1423720_._3_._peg_._255 or 1423720_._3_._peg_._442 or 1423720_._3_._peg_._443 or 1423720_._3_._peg_._817) or (1423720_._3_._peg_._1243 or 1423720_._3_._peg_._144 or 1423720_._3_._peg_._1585 or 1423720_._3_._peg_._1713 or 1423720_._3_._peg_._1714 or 1423720_._3_._peg_._1922 or 1423720_._3_._peg_._2262 or 1423720_._3_._peg_._255 or 1423720_._3_._peg_._442 or 1423720_._3_._peg_._443 or 1423720_._3_._peg_._817) | -
Undecaprenyl-diphospho-N-acetylmuramoyl-(N-acetylglucosamine)- | ATP + NH3 + Undecaprenyl-diphospho-N-acetylmuramoyl--N-acetylglucosamine-L-ala-D-glu-meso-2-6-diaminopimeloyl-D-ala-D-ala -> ADP + Phosphate + H+ + Undecaprenyl-diphospho-N-acetylmuramoyl-(N-acetylglucosamine)-L-alanyl-D-glutaminyl-meso-2,6-diaminopimeloyl-D-alanyl-D-alanine | cytosol | 6.3.1.2 | 1423720_._3_._peg_._2040 | -
adenylate kinase (Inorganic triphosphate) | AMP + Triphosphate <-> ADP + PPi | cytosol | - | 1423720_._3_._peg_._691 | -
rxn04133 | H2O + 5-Hydroxyisourate -> CO2 + H+ + Allantoin | cytosol | - | - | -
hydrogen peroxide reductase (thioredoxin) | H2O2 + trdrd -> 2 H2O + trdox | cytosol | 1.11.1.- | Thioredoxin | -
CDP-diacylglycerol synthetase (n-C14:0) | CTP + 1,2-ditetradecanoyl-sn-glycerol 3-phosphate <-> PPi + H+ + CDP-1,2-ditetradecanoylglycerol | cytosol | 2.7.7.41 | 1423720_._3_._peg_._2193 | -
fatty-acid--CoA ligase (octadecenoate) | ATP + CoA + octadecenoate -> PPi + AMP + Octadecenoyl-CoA | cytosol | - | 1423720_._3_._peg_._75 or 1423720_._3_._peg_._803 or 1423720_._3_._peg_._810 | -
2-dehydropantoate formaldehyde-lyase (3-methyl-2-oxobutanoate-forming) | 2-Dehydropantoate <-> Formaldehyde + 3-Methyl-2-oxobutanoate | cytosol | 2.1.2.11, 4.1.2.12 | 1423720_._3_._peg_._2182 | -
formaldehyde:NAD+ oxidoreductase (mycothiol-formylating) | NAD + Formaldehyde + Mycothiol <-> NADH + H+ + S-Formylmycothiol | cytosol | 1.2.1.-, 1.2.1.66 | 1423720_._3_._peg_._2019 | -
rxn11584 | H2O + Aryl dialkyl phosphate <-> H+ + Phenol + Dialkyl phosphate | cytosol | 3.1.8.1 | 1423720_._3_._peg_._1197 | -
Lysophospholipase L2 (2-acylglycerophosphoglycerol, n-C18:0) | H+ + ocdca + Glycerophosphoglycerol -> H2O + 2-Acyl-sn-glycero-3-phosphoglycerol octadecanoyl | cytosol | 3.1.1.5 | - | -
Phospholipase A1 (phosphatidylglycerol, n-C18:0) (periplasm) | H+ + ocdca + 2-Acyl-sn-glycero-3-phosphoglycerol octadecanoyl -> H2O + Phosphatidylglycerol dioctadecanoyl | cytosol | 3.1.1.32 | - | -
stearoyl-cardiolipin synthase | 2 Phosphatidylglycerol dioctadecanoyl -> Glycerol + Stearoylcardiolipin (B. subtilis) | cytosol | - | - | -
CDP-glycerol:poly(glycerophosphate) glycerophosphotransferase | 45 CDPglycerol + N-Acetyl-beta-D-mannosaminyl-1,4-N-acetyl-D- glucosaminyldiphosphoundecaprenol -> 45 CMP + 45 H+ + Prenol-45n teichoic acid | cytosol | 2.7.8.12 | - | -
Poly(glycerol-phosphate) alpha-glucosyltransferase | 45 UDP-glucose + Prenol-45n teichoic acid <-> 45 UDP + Prenol-45n teichoic acid-glucose substituted | cytosol | 2.4.1.52 | 1423720_._3_._peg_._626 | -
D-alanine-poly(phosphoribitol) ligase | 45 ATP + 45 D-Alanine + Prenol-45n teichoic acid -> 45 PPi + 45 AMP + 90 H+ + Prenol-45n teichoic acid-alanine substituted | cytosol | 6.1.1.13 | 1423720_._3_._peg_._428 and 1423720_._3_._peg_._429 and 1423720_._3_._peg_._431 | -
TECA4S | H2O + 30 UDP-glucose + 30 UDP-N-acetyl-D-galactosamine -> 30 UDP + 30 H+ + 30 UMP + tcam | cytosol | - | - | -
Adenosine 3',5'-bisphosphate 3'-phosphohydrolase | H2O + Adenosine 3-5-bisphosphate -> Phosphate + AMP | cytosol | 3.1.3.7 | - | -
2-octaprenylphenol hydroxylase | O2 + 2 2-Octaprenylphenol -> 2 2-Octaprenyl-6-hydroxyphenol | cytosol | - | - | -
Lysophospholipase L2 (2-acylglycerophosphoethanolamine, n-C18:0) | H+ + Glycerophosphoethanolamine + ocdca -> H2O + 2-Acyl-sn-glycero-3-phosphoethanolamine (n-C18:0) | cytosol | 3.1.1.5 | - | -
Phospholipase A1 (phosphatidylethanolamine, n-C18:0) (periplasm) | H+ + ocdca + 2-Acyl-sn-glycero-3-phosphoethanolamine (n-C18:0) -> H2O + phosphatidylethanolamine dioctadecanoyl | cytosol | 3.1.1.32 | - | -
2-octaprenyl-6-methoxyphenol hydroxylase | O2 + 2-Octaprenyl-6-methoxyphenol -> H2O + 2-Octaprenyl-6-methoxy-1,4-benzoquinone | cytosol | - | - | -
trans-hexaprenyltranstransferase | Isopentenyldiphosphate + all-trans-Hexaprenyl diphosphate -> PPi + H+ + all-trans-Heptaprenyl diphosphate | cytosol | 2.5.1.-, 2.5.1.30 | - | -
rxn12008 | Isopentenyldiphosphate + all-trans-Heptaprenyl diphosphate -> PPi + H+ + Farnesylfarnesylgeraniol | cytosol | 2.5.1.- | - | -
S-Adenosyl-L-methionine:unsaturated-phospholipid methyltransferase (methenylating) | S-Adenosyl-L-methionine + Phospholipid olefinic fatty acid <-> S-Adenosyl-homocysteine + H+ + Phospholipid methylene fatty acid | cytosol | 2.1.1.16 | 1423720_._3_._peg_._1311 | -
S-adenosylmethione:2-demthylmenaquinone methyltransferase (menaquinone 7) | S-Adenosyl-homocysteine + H+ + Menaquinone 7 -> S-Adenosyl-L-methionine + 2dmmq7 | cytosol | - | - | -
1,4-dihydroxy-2-naphthoate octaprenyltransferase | NADH + CO2 + PPi + H+ + 2dmmq7 -> NAD + 1-4-Dihydroxy-2-naphthoate + all-trans-Heptaprenyl diphosphate | cytosol | - | - | -
14-methyl-trans-hexa-dec-2-enoyl-ACP:NAD+ oxidoreductase (A-specific) | NADH + H+ + 14-methyl-trans-hexa-dec-2-enoyl-ACP -> NAD + 14-methyl-hexa-decanoyl-ACP | cytosol | 1.3.1.0 | - | -
14-methyl-hexa-decanoyl-ACP:[acyl-carrier-protein] transferase | CoA + 2 H+ + 14-methyl-hexa-decanoyl-ACP -> fa12coa + ACP | cytosol | 2.3.1.0 | - | -
Fatty acid biosynthesis (n-C18:0) | 8 H2O + 16 NADP + 7 CO2 + 7 ACP + Octadecanoyl-ACP -> 16 NADPH + 15 H+ + Acetoacetyl-ACP + 7 Malonyl-acyl-carrierprotein- | cytosol | - | - | -
10-methyl-dodecanoyl-ACP:malonyl-[acyl-carrier-protein] C-acyltransferase (decarboxylating) | Malonyl-acyl-carrierprotein- + 10-methyl-dodecanoyl-ACP -> CO2 + ACP + 12-methyl-3-oxo-tetra-decanoyl-ACP | cytosol | 2.3.1.0 | - | -
2-methylbutanoyl-CoA:[acyl-carrier-protein] transferase | 2-Methylbutyryl-CoA + ACP -> CoA + H+ + 2-methylbutyryl-ACP | cytosol | 2.3.1.0 | - | -
4-methyl-3-oxo-hexanoyl-ACP:malonyl-[acyl-carrier-protein] C-acyltransferase (decarboxylating) | Malonyl-acyl-carrierprotein- + 2-methylbutyryl-ACP -> CO2 + ACP + 4-methyl-3-oxo-hexanoyl-ACP | cytosol | 2.3.1.0 | - | -
3-methylbutanoyl-CoA:[acyl-carrier-protein] transferase | Isovaleryl-CoA + ACP -> CoA + H+ + isovaleryl-ACP | cytosol | 2.3.1.0 | - | -
3-methylbutanoyl-ACP:malonyl-[acyl-carrier-protein] C-acyltransferase (decarboxylating) | Malonyl-acyl-carrierprotein- + isovaleryl-ACP -> CO2 + ACP + 5-methyl-3-oxo-hexanoyl-ACP | cytosol | 2.3.1.0 | - | -
5-methyl-3-oxo-hexanoyl-ACP:NADP+ oxidoreductase | NADPH + H+ + 5-methyl-3-oxo-hexanoyl-ACP -> NADP + 5-methyl-3-hydroxy-hexanoyl-ACP | cytosol | 1.1.1.0 | - | -
5-methyl-3-hydroxy-hexanoyl-ACP hydro-lyase | 5-methyl-3-hydroxy-hexanoyl-ACP -> H2O + 5-methyl-trans-hex-2-enoyl-ACP | cytosol | 4.2.1.0 | - | -
5-methyl-trans-hex-2-enoyl-ACP:NAD+ oxidoreductase (A-specific) | NADH + H+ + 5-methyl-trans-hex-2-enoyl-ACP -> NAD + 5-methyl-hexanoyl-ACP | cytosol | 1.3.1.0 | - | -
5-methyl-hexanoyl-ACP:malonyl-[acyl-carrier-protein] C-acyltransferase (decarboxylating) | Malonyl-acyl-carrierprotein- + 5-methyl-hexanoyl-ACP -> CO2 + ACP + 7-methyl-3-oxo-octanoyl-ACP | cytosol | 2.3.1.0 | - | -
7-methyl-3-oxo-octanoyl-ACP:NADP+ oxidoreductase | NADPH + H+ + 7-methyl-3-oxo-octanoyl-ACP -> NADP + 7-methyl-3-hydroxy-octanoyl-ACP | cytosol | 1.1.1.0 | - | -
7-methyl-3-hydroxy-octanoyl-ACP hydro-lyase | 7-methyl-3-hydroxy-octanoyl-ACP -> H2O + 7-methyl-trans-oct-2-enoyl-ACP | cytosol | 4.2.1.0 | - | -
7-methyl-trans-oct-2-enoyl-ACP:NAD+ oxidoreductase (A-specific) | NADH + H+ + 7-methyl-trans-oct-2-enoyl-ACP -> NAD + 7-methyl-octanoyl-ACP | cytosol | 1.3.1.0 | - | -
7-methyl-octanoyl-ACP:malonyl-[acyl-carrier-protein] C-acyltransferase (decarboxylating) | Malonyl-acyl-carrierprotein- + 7-methyl-octanoyl-ACP -> CO2 + ACP + 9-methyl-3-oxo-decanoyl-ACP | cytosol | 2.3.1.0 | - | -
9-methyl-3-oxo-decanoyl-ACP:NADP+ oxidoreductase | NADPH + H+ + 9-methyl-3-oxo-decanoyl-ACP -> NADP + 9-methyl-3-hydroxy-decanoyl-ACP | cytosol | 1.1.1.0 | - | -
9-methyl-3-hydroxy-decanoyl-ACP hydro-lyase | 9-methyl-3-hydroxy-decanoyl-ACP -> H2O + 9-methyl-trans-dec-2-enoyl-ACP | cytosol | 4.2.1.0 | - | -
9-methyl-trans-dec-2-enoyl-ACP:NAD+ oxidoreductase (A-specific) | NADH + H+ + 9-methyl-trans-dec-2-enoyl-ACP -> NAD + 9-methyl-decanoyl-ACP | cytosol | 1.3.1.0 | - | -
9-methyl-decanoyl-ACP:malonyl-[acyl-carrier-protein] C-acyltransferase (decarboxylating) | Malonyl-acyl-carrierprotein- + 9-methyl-decanoyl-ACP -> CO2 + ACP + 11-methyl-3-oxo-dodecanoyl-ACP | cytosol | 2.3.1.0 | - | -
11-methyl-3-oxo-dodecanoyl-ACP:NADP+ oxidoreductase | NADPH + H+ + 11-methyl-3-oxo-dodecanoyl-ACP -> NADP + 11-methyl-3-hydroxy-dodecanoyl-ACP | cytosol | 1.1.1.0 | - | -
11-methyl-3-hydroxy-dodecanoyl-ACP hydro-lyase | 11-methyl-3-hydroxy-dodecanoyl-ACP -> H2O + 11-methyl-trans-dodec-2-enoyl-ACP | cytosol | 4.2.1.0 | - | -
11-methyl-trans-dodec-2-enoyl-ACP:NAD+ oxidoreductase (A-specific) | NADH + H+ + 11-methyl-trans-dodec-2-enoyl-ACP -> NAD + 11-methyl-dodecanoyl-ACP | cytosol | 1.3.1.0 | - | -
11-methyl-dodecanoyl-ACP:malonyl-[acyl-carrier-protein] C-acyltransferase (decarboxylating) | Malonyl-acyl-carrierprotein- + 11-methyl-dodecanoyl-ACP -> CO2 + ACP + 13-methyl-3-oxo-tetra-decanoyl-ACP | cytosol | 2.3.1.0 | - | -
13-methyl-3-oxo-tetra-decanoyl-ACP:NADP+ oxidoreductase | NADPH + H+ + 13-methyl-3-oxo-tetra-decanoyl-ACP -> NADP + 13-methyl-3-hydroxy-tetra-decanoyl-ACP | cytosol | 1.1.1.0 | - | -
13-methyl-3-hydroxy-tetra-decanoyl-ACP hydro-lyase | 13-methyl-3-hydroxy-tetra-decanoyl-ACP -> H2O + 13-methyl-trans-tetra-dec-2-enoyl-ACP | cytosol | 4.2.1.0 | - | -
13-methyl-trans-tetra-dec-2-enoyl-ACP:NAD+ oxidoreductase (A-specific) | NADH + H+ + 13-methyl-trans-tetra-dec-2-enoyl-ACP -> NAD + 13-methyl-tetra-decanoyl-ACP | cytosol | 1.3.1.0 | - | -
13-methyl-tetra-decanoyl-ACP:malonyl-[acyl-carrier-protein] C-acyltransferase (decarboxylating) | Malonyl-acyl-carrierprotein- + 13-methyl-tetra-decanoyl-ACP -> CO2 + ACP + 15-methyl-3-oxo-hexa-decanoyl-ACP | cytosol | 2.3.1.0 | - | -
15-methyl-3-oxo-hexa-decanoyl-ACP:NADP+ oxidoreductase | NADPH + H+ + 15-methyl-3-oxo-hexa-decanoyl-ACP -> NADP + 15-methyl-3-hydroxy-hexa-decanoyl-ACP | cytosol | 1.1.1.0 | - | -
15-methyl-3-hydroxy-hexa-decanoyl-ACP hydro-lyase | 15-methyl-3-hydroxy-hexa-decanoyl-ACP -> H2O + 15-methyl-trans-hexa-dec-2-enoyl-ACP | cytosol | 4.2.1.0 | - | -
15-methyl-trans-hexa-dec-2-enoyl-ACP:NAD+ oxidoreductase (A-specific) | NADH + H+ + 15-methyl-trans-hexa-dec-2-enoyl-ACP -> NAD + 15-methyl-hexa-decanoyl-ACP | cytosol | 1.3.1.0 | - | -
15-methyl-hexa-decanoyl-ACP:[acyl-carrier-protein] transferase | CoA + 2 H+ + 15-methyl-hexa-decanoyl-ACP -> fa11coa + ACP | cytosol | 2.3.1.0 | - | -
4-methyl-3-oxo-hexanoyl-ACP:NADP+ oxidoreductase | NADPH + H+ + 4-methyl-3-oxo-hexanoyl-ACP -> NADP + 4-methyl-3-hydroxy-hexanoyl-ACP | cytosol | 1.1.1.0 | - | -
4-methyl-3-hydroxy-hexanoyl-ACP hydro-lyase | 4-methyl-3-hydroxy-hexanoyl-ACP -> H2O + 4-methyl-trans-hex-2-enoyl-ACP | cytosol | 4.2.1.0 | - | -
4-methyl-trans-hex-2-enoyl-ACP:NAD+ oxidoreductase (A-specific) | NADH + H+ + 4-methyl-trans-hex-2-enoyl-ACP -> NAD + 4-methyl-hexanoyl-ACP | cytosol | 1.3.1.0 | - | -
4-methyl-hexanoyl-ACP:malonyl-[acyl-carrier-protein] C-acyltransferase (decarboxylating) | Malonyl-acyl-carrierprotein- + 4-methyl-hexanoyl-ACP -> CO2 + ACP + 6-methyl-3-oxo-octanoyl-ACP | cytosol | 2.3.1.0 | - | -
6-methyl-3-oxo-octanoyl-ACP:NADP+ oxidoreductase | NADPH + H+ + 6-methyl-3-oxo-octanoyl-ACP -> NADP + 6-methyl-3-hydroxy-octanoyl-ACP | cytosol | 1.1.1.0 | - | -
6-methyl-3-hydroxy-octanoyl-ACP hydro-lyase | 6-methyl-3-hydroxy-octanoyl-ACP -> H2O + 6-methyl-trans-oct-2-enoyl-ACP | cytosol | 4.2.1.0 | - | -
6-methyl-trans-oct-2-enoyl-ACP:NAD+ oxidoreductase (A-specific) | NADH + H+ + 6-methyl-trans-oct-2-enoyl-ACP -> NAD + 6-methyl-octanoyl-ACP | cytosol | 1.3.1.0 | - | -
6-methyl-octanoyl-ACP:malonyl-[acyl-carrier-protein] C-acyltransferase (decarboxylating) | Malonyl-acyl-carrierprotein- + 6-methyl-octanoyl-ACP -> CO2 + ACP + 8-methyl-3-oxo-decanoyl-ACP | cytosol | 2.3.1.0 | - | -
8-methyl-3-oxo-decanoyl-ACP:NADP+ oxidoreductase | NADPH + H+ + 8-methyl-3-oxo-decanoyl-ACP -> NADP + 8-methyl-3-hydroxy-decanoyl-ACP | cytosol | 1.1.1.0 | - | -
8-methyl-3-hydroxy-decanoyl-ACP hydro-lyase | 8-methyl-3-hydroxy-decanoyl-ACP -> H2O + 8-methyl-trans-dec-2-enoyl-ACP | cytosol | 4.2.1.0 | - | -
8-methyl-trans-dec-2-enoyl-ACP:NAD+ oxidoreductase (A-specific) | NADH + H+ + 8-methyl-trans-dec-2-enoyl-ACP -> NAD + 8-methyl-decanoyl-ACP | cytosol | 1.3.1.0 | - | -
8-methyl-decanoyl-ACP:malonyl-[acyl-carrier-protein] C-acyltransferase (decarboxylating) | Malonyl-acyl-carrierprotein- + 8-methyl-decanoyl-ACP -> CO2 + ACP + 10-methyl-3-oxo-dodecanoyl-ACP | cytosol | 2.3.1.0 | - | -
10-methyl-3-oxo-dodecanoyl-ACP:NADP+ oxidoreductase | NADPH + H+ + 10-methyl-3-oxo-dodecanoyl-ACP -> NADP + 10-methyl-3-hydroxy-dodecanoyl-ACP | cytosol | 1.1.1.0 | - | -
10-methyl-3-hydroxy-dodecanoyl-ACP hydro-lyase | 10-methyl-3-hydroxy-dodecanoyl-ACP -> H2O + 10-methyl-trans-dodec-2-enoyl-ACP | cytosol | 4.2.1.0 | - | -
10-methyl-trans-dodec-2-enoyl-ACP:NAD+ oxidoreductase (A-specific) | NADH + H+ + 10-methyl-trans-dodec-2-enoyl-ACP -> NAD + 10-methyl-dodecanoyl-ACP | cytosol | 1.3.1.0 | - | -
12-methyl-3-oxo-tetra-decanoyl-ACP:NADP+ oxidoreductase | NADPH + H+ + 12-methyl-3-oxo-tetra-decanoyl-ACP -> NADP + 12-methyl-3-hydroxy-tetra-decanoyl-ACP | cytosol | 1.1.1.0 | - | -
12-methyl-3-hydroxy-tetra-decanoyl-ACP hydro-lyase | 12-methyl-3-hydroxy-tetra-decanoyl-ACP -> H2O + 12-methyl-trans-tetra-dec-2-enoyl-ACP | cytosol | 4.2.1.0 | - | -
12-methyl-trans-tetra-dec-2-enoyl-ACP:NAD+ oxidoreductase (A-specific) | NADH + H+ + 12-methyl-trans-tetra-dec-2-enoyl-ACP -> NAD + 12-methyl-tetra-decanoyl-ACP | cytosol | 1.3.1.0 | - | -
12-methyl-tetra-decanoyl-ACP:malonyl-[acyl-carrier-protein] C-acyltransferase (decarboxylating) | Malonyl-acyl-carrierprotein- + 12-methyl-tetra-decanoyl-ACP -> CO2 + ACP + 14-methyl-3-oxo-hexa-decanoyl-ACP | cytosol | 2.3.1.0 | - | -
14-methyl-3-oxo-hexa-decanoyl-ACP:NADP+ oxidoreductase | NADPH + H+ + 14-methyl-3-oxo-hexa-decanoyl-ACP -> NADP + 14-methyl-3-hydroxy-hexa-decanoyl-ACP | cytosol | 1.1.1.0 | - | -
14-methyl-3-hydroxy-hexa-decanoyl-ACP hydro-lyase | 14-methyl-3-hydroxy-hexa-decanoyl-ACP -> H2O + 14-methyl-trans-hexa-dec-2-enoyl-ACP | cytosol | 4.2.1.0 | - | -